# Nitrogen cycle - Micromonospora robiginosa
KEGG pathway mfeu01310
Organism: Micromonospora robiginosa (Prokaryotes > Bacteria > Actinomycetota > Micromonospora)
Projected from a reference pathway through KEGG orthologs, so not all of it need apply to this organism.
Class: Pathway map

Assimilatory nitrate reduction, nitrate => ammonia (module M00531, partly present):
Step 1: Nitrate => Nitrite. Nitrite + Acceptor + H2O <=> Nitrate + Reduced acceptor (R00798, EC 1.7.99.-). Catalysed by assimilatory nitrate reductase catalytic subunit: H1D33_02730.
Step 2: Nitrite => Ammonia. Ammonia + 3 NAD+ + 2 H2O <=> Nitrite + 3 NADH + 3 H+ (R00787, EC 1.7.1.15). Catalysed by nitrite reductase (NADH) large subunit: nirB (H1D33_02740); nitrite reductase (NADH) small subunit: nirD (H1D33_02745).
